Reactions with no subsystem in an organism or community that the file does not name (part 2 of 2)
Subsystem of tmpcompute (MatheusAmorim7/archivesforfastcore), a genome-scale metabolic model of an organism or community that the file does not name. It holds 551 reactions.

313. r1337
   209 ATP(c) + 209 H2O(c) + Antitrypsin(c) → 20 Isoleucine(c) + 51 Leucine(c) + 10 Methionine(c) + 26 Alanine(c) + 7 Arginine(c) + 13 Histidine(c) + 3 Tryptophan(c) + 27 Valine(c) + 209 ADP(c) + 209 Pi(c) + 18 Glutamine(c) + 32 Glutamate(c) + 3 Cysteine(c) + 24 Glycine(c) + 27 Phenylalanine(c) + 19 Proline(c) + 25 Serine(c) + 30 Threonine(c) + 6 Tyrosine(c) + 19 Asparagine(c) + 24 Aspartate(c) + 34 Lysine(c)  (cyto)

314. r1095
   275 Alanine(c) + 150 Arginine(c) + 25 Cysteine(c) + 207 Glycine(c) + 115 Histidine(c) + 285 Isoleucine(c) + 533 Leucine(c) + 79 Methionine(c) + 224 Phenylalanine(c) + 171 Proline(c) + 392 Serine(c) + 300 Threonine(c) + 37 Tryptophan(c) + 151 Tyrosine(c) + 252 Valine(c) + 230 Glutamine(c) + 298 Glutamate(c) + 18244 ATP(c) + 18244 H2O(c) + 247 Asparagine(c) + 233 Aspartate(c) + 357 Lysine(c) → ApoB100(c) + 4561 AMP(c) + 4561 PPi(c) + 13683 ADP(c) + 13683 Pi(c)  (cyto)

315. r1341
   2280 ATP(c) + 2280 H2O(c) + ApoB100(c) → 285 Isoleucine(c) + 533 Leucine(c) + 79 Methionine(c) + 275 Alanine(c) + 150 Arginine(c) + 115 Histidine(c) + 37 Tryptophan(c) + 252 Valine(c) + 2280 ADP(c) + 2280 Pi(c) + 230 Glutamine(c) + 298 Glutamate(c) + 25 Cysteine(c) + 207 Glycine(c) + 224 Phenylalanine(c) + 171 Proline(c) + 392 Serine(c) + 300 Threonine(c) + 151 Tyrosine(c) + 247 Asparagine(c) + 233 Aspartate(c) + 357 Lysine(c)  (cyto)

316. r1096
   11 Alanine(c) + 2 Cysteine(c) + 5 Glutamate(c) + 3 Phenylalanine(c) + 6 Glycine(c) + Histidine(c) + 4 Isoleucine(c) + 20 Leucine(c) + 5 Methionine(c) + 9 Proline(c) + 7 Glutamine(c) + 9 Arginine(c) + 8 Serine(c) + 6 Threonine(c) + 11 Valine(c) + 4 Tyrosine(c) + 496 ATP(c) + 496 H2O(c) + 8 Aspartate(c) + 4 Lysine(c) + Asparagine(c) → Apo-ACP(c) + 124 AMP(c) + 124 PPi(c) + 372 ADP(c) + 372 Pi(c)  (cyto)

317. r1358
   Apo-ACP(c) + 62 ATP(c) + 62 H2O(c) → 11 Alanine(c) + 2 Cysteine(c) + 5 Glutamate(c) + 3 Phenylalanine(c) + 6 Glycine(c) + Histidine(c) + 4 Isoleucine(c) + 20 Leucine(c) + 5 Methionine(c) + 9 Proline(c) + 7 Glutamine(c) + 9 Arginine(c) + 8 Serine(c) + 6 Threonine(c) + 11 Valine(c) + 4 Tyrosine(c) + 62 ADP(c) + 62 Pi(c) + 8 Aspartate(c) + 4 Lysine(c) + Asparagine(c)  (cyto)

318. r1098
   5 Alanine(c) + 4 Arginine(c) + 3 Glycine(c) + 4 Isoleucine(c) + 12 Leucine(c) + 2 Methionine(c) + 4 Phenylalanine(c) + 4 Proline(c) + 9 Serine(c) + 3 Threonine(c) + Tryptophan(c) + 7 Valine(c) + 3 Glutamine(c) + 8 Glutamate(c) + 332 ATP(c) + 332 H2O(c) + Asparagine(c) + 4 Aspartate(c) + 9 Lysine(c) → ApoC1(c) + 83 AMP(c) + 83 PPi(c) + 249 ADP(c) + 249 Pi(c)  (cyto)

319. r1343
   ApoC1(c) + 41 ATP(c) + 41 H2O(c) → 4 Isoleucine(c) + 12 Leucine(c) + 2 Methionine(c) + 5 Alanine(c) + 4 Arginine(c) + Tryptophan(c) + 7 Valine(c) + 41 ADP(c) + 41 Pi(c) + 3 Glutamine(c) + 8 Glutamate(c) + 3 Glycine(c) + 4 Phenylalanine(c) + 4 Proline(c) + 9 Serine(c) + 3 Threonine(c) + Asparagine(c) + 4 Aspartate(c) + 9 Lysine(c)  (cyto)

320. r1099
   7 Alanine(c) + 2 Arginine(c) + 8 Glutamine(c) + 5 Glycine(c) + Isoleucine(c) + 15 Leucine(c) + 3 Methionine(c) + 4 Phenylalanine(c) + 5 Proline(c) + 9 Serine(c) + 10 Threonine(c) + Tryptophan(c) + 5 Tyrosine(c) + 7 Valine(c) + 8 Glutamate(c) + 404 ATP(c) + 404 H2O(c) + Asparagine(c) + 4 Aspartate(c) + 6 Lysine(c) → ApoC2(c) + 101 AMP(c) + 101 PPi(c) + 303 ADP(c) + 303 Pi(c)  (cyto)

321. r1344
   50 ATP(c) + 50 H2O(c) + ApoC2(c) → Isoleucine(c) + 15 Leucine(c) + 3 Methionine(c) + 7 Alanine(c) + 2 Arginine(c) + 8 Glutamine(c) + Tryptophan(c) + 7 Valine(c) + 50 ADP(c) + 50 Pi(c) + 8 Glutamate(c) + 5 Glycine(c) + 4 Phenylalanine(c) + 5 Proline(c) + 9 Serine(c) + 10 Threonine(c) + 5 Tyrosine(c) + Asparagine(c) + 4 Aspartate(c) + 6 Lysine(c)  (cyto)

322. r1100
   15 Alanine(c) + 4 Arginine(c) + 3 Glycine(c) + Histidine(c) + 11 Leucine(c) + 3 Methionine(c) + 4 Phenylalanine(c) + 3 Proline(c) + 12 Serine(c) + 5 Threonine(c) + 3 Tryptophan(c) + 2 Tyrosine(c) + 9 Valine(c) + 6 Glutamine(c) + 5 Glutamate(c) + 396 ATP(c) + 396 H2O(c) + 7 Aspartate(c) + 6 Lysine(c) → ApoC3(c) + 99 AMP(c) + 99 PPi(c) + 297 ADP(c) + 297 Pi(c)  (cyto)

323. r1345
   49 ATP(c) + 49 H2O(c) + ApoC3(c) → 11 Leucine(c) + 3 Methionine(c) + 15 Alanine(c) + 4 Arginine(c) + Histidine(c) + 3 Tryptophan(c) + 9 Valine(c) + 49 ADP(c) + 49 Pi(c) + 6 Glutamine(c) + 5 Glutamate(c) + 3 Glycine(c) + 4 Phenylalanine(c) + 3 Proline(c) + 12 Serine(c) + 5 Threonine(c) + 2 Tyrosine(c) + 7 Aspartate(c) + 6 Lysine(c)  (cyto)

324. r1101
   134 Alanine(c) + 134 Arginine(c) + 48 Cysteine(c) + 262 Glycine(c) + 62 Histidine(c) + 104 Isoleucine(c) + 166 Leucine(c) + 48 Methionine(c) + 98 Phenylalanine(c) + 114 Proline(c) + 278 Serine(c) + 182 Threonine(c) + 60 Tryptophan(c) + 98 Tyrosine(c) + 122 Valine(c) + 110 Glutamine(c) + 186 Glutamate(c) + 10696 ATP(c) + 10696 H2O(c) + 138 Asparagine(c) + 176 Aspartate(c) + 154 Lysine(c) → Fibrinogen(c) + 2674 AMP(c) + 2674 PPi(c) + 8022 ADP(c) + 8022 Pi(c)  (cyto)

325. r1348
   1337 ATP(c) + 1337 H2O(c) + Fibrinogen(c) → 104 Isoleucine(c) + 166 Leucine(c) + 48 Methionine(c) + 134 Alanine(c) + 134 Arginine(c) + 62 Histidine(c) + 60 Tryptophan(c) + 122 Valine(c) + 1337 ADP(c) + 1337 Pi(c) + 110 Glutamine(c) + 186 Glutamate(c) + 48 Cysteine(c) + 262 Glycine(c) + 98 Phenylalanine(c) + 114 Proline(c) + 278 Serine(c) + 182 Threonine(c) + 98 Tyrosine(c) + 138 Asparagine(c) + 176 Aspartate(c) + 154 Lysine(c)  (cyto)

326. r1102
   30 Alanine(c) + 9 Arginine(c) + 12 Cysteine(c) + 31 Glycine(c) + 13 Histidine(c) + 18 Isoleucine(c) + 31 Leucine(c) + 5 Methionine(c) + 8 Phenylalanine(c) + 21 Proline(c) + 18 Serine(c) + 22 Threonine(c) + 8 Tryptophan(c) + 21 Tyrosine(c) + 36 Valine(c) + 17 Glutamine(c) + 25 Glutamate(c) + 1624 ATP(c) + 1624 H2O(c) + 21 Asparagine(c) + 25 Aspartate(c) + 35 Lysine(c) → Haptoglobin(c) + 406 AMP(c) + 406 PPi(c) + 1218 ADP(c) + 1218 Pi(c)  (cyto)

327. r1350
   203 ATP(c) + Haptoglobin(c) + 203 H2O(c) → 18 Isoleucine(c) + 31 Leucine(c) + 5 Methionine(c) + 30 Alanine(c) + 9 Arginine(c) + 13 Histidine(c) + 8 Tryptophan(c) + 36 Valine(c) + 203 ADP(c) + 203 Pi(c) + 17 Glutamine(c) + 25 Glutamate(c) + 12 Cysteine(c) + 31 Glycine(c) + 8 Phenylalanine(c) + 21 Proline(c) + 18 Serine(c) + 22 Threonine(c) + 21 Tyrosine(c) + 21 Asparagine(c) + 25 Aspartate(c) + 35 Lysine(c)  (cyto)

328. r1103
   37 Alanine(c) + 42 Arginine(c) + 48 Cysteine(c) + 62 Glycine(c) + 24 Histidine(c) + 22 Isoleucine(c) + 48 Leucine(c) + 11 Methionine(c) + 21 Phenylalanine(c) + 69 Proline(c) + 56 Serine(c) + 61 Threonine(c) + 19 Tryptophan(c) + 30 Tyrosine(c) + 48 Valine(c) + 31 Glutamine(c) + 56 Glutamate(c) + 3240 ATP(c) + 3240 H2O(c) + 40 Asparagine(c) + 36 Aspartate(c) + 49 Lysine(c) → Plasminogen(c) + 810 AMP(c) + 810 PPi(c) + 2430 ADP(c) + 2430 Pi(c)  (cyto)

329. r1352
   405 ATP(c) + Plasminogen(c) + 405 H2O(c) → 22 Isoleucine(c) + 48 Leucine(c) + 11 Methionine(c) + 37 Alanine(c) + 42 Arginine(c) + 24 Histidine(c) + 19 Tryptophan(c) + 48 Valine(c) + 405 ADP(c) + 405 Pi(c) + 31 Glutamine(c) + 56 Glutamate(c) + 48 Cysteine(c) + 62 Glycine(c) + 21 Phenylalanine(c) + 69 Proline(c) + 56 Serine(c) + 61 Threonine(c) + 30 Tyrosine(c) + 40 Asparagine(c) + 36 Aspartate(c) + 49 Lysine(c)  (cyto)

330. r1104
   42 Alanine(c) + 44 Arginine(c) + 26 Cysteine(c) + 49 Glycine(c) + 13 Histidine(c) + 22 Isoleucine(c) + 51 Leucine(c) + 9 Methionine(c) + 21 Phenylalanine(c) + 33 Proline(c) + 38 Serine(c) + 36 Threonine(c) + 14 Tryptophan(c) + 21 Tyrosine(c) + 37 Valine(c) + 26 Glutamine(c) + 51 Glutamate(c) + 2488 ATP(c) + 2488 H2O(c) + 25 Asparagine(c) + 35 Aspartate(c) + 29 Lysine(c) → Prothrombin(c) + 622 AMP(c) + 622 PPi(c) + 1866 ADP(c) + 1866 Pi(c)  (cyto)

331. r1354
   Prothrombin(c) + 311 ATP(c) + 311 H2O(c) → 22 Isoleucine(c) + 51 Leucine(c) + 9 Methionine(c) + 42 Alanine(c) + 44 Arginine(c) + 13 Histidine(c) + 14 Tryptophan(c) + 37 Valine(c) + 311 ADP(c) + 311 Pi(c) + 26 Glutamine(c) + 51 Glutamate(c) + 26 Cysteine(c) + 49 Glycine(c) + 21 Phenylalanine(c) + 33 Proline(c) + 38 Serine(c) + 36 Threonine(c) + 21 Tyrosine(c) + 25 Asparagine(c) + 35 Aspartate(c) + 29 Lysine(c)  (cyto)

332. r1105
   61 Alanine(c) + 27 Arginine(c) + 40 Cysteine(c) + 52 Glycine(c) + 19 Histidine(c) + 15 Isoleucine(c) + 65 Leucine(c) + 10 Methionine(c) + 28 Phenylalanine(c) + 32 Proline(c) + 41 Serine(c) + 30 Threonine(c) + 8 Tryptophan(c) + 26 Tyrosine(c) + 48 Valine(c) + 17 Glutamine(c) + 42 Glutamate(c) + 2792 ATP(c) + 2792 H2O(c) + 34 Asparagine(c) + 45 Aspartate(c) + 58 Lysine(c) → ApoTransferin(c) + 698 AMP(c) + 698 PPi(c) + 2094 ADP(c) + 2094 Pi(c)  (cyto)

333. r1356
   ApoTransferin(c) + 349 ATP(c) + 349 H2O(c) → 15 Isoleucine(c) + 65 Leucine(c) + 10 Methionine(c) + 61 Alanine(c) + 27 Arginine(c) + 19 Histidine(c) + 8 Tryptophan(c) + 48 Valine(c) + 349 ADP(c) + 349 Pi(c) + 17 Glutamine(c) + 42 Glutamate(c) + 40 Cysteine(c) + 52 Glycine(c) + 28 Phenylalanine(c) + 32 Proline(c) + 41 Serine(c) + 30 Threonine(c) + 26 Tyrosine(c) + 34 Asparagine(c) + 45 Aspartate(c) + 58 Lysine(c)  (cyto)

334. r1112
   39 Alanine(c) + 34 Arginine(c) + 2 Cysteine(c) + 32 Glutamine(c) + 40 Glutamate(c) + 18 Glycine(c) + 2 Histidine(c) + 2 Isoleucine(c) + 41 Leucine(c) + 8 Methionine(c) + 4 Phenylalanine(c) + 8 Proline(c) + 14 Serine(c) + 12 Threonine(c) + 8 Tryptophan(c) + 4 Tyrosine(c) + 24 Valine(c) + 1268 ATP(c) + 1268 H2O(c) + Asparagine(c) + 11 Aspartate(c) + 13 Lysine(c) → ApoE(c) + 317 AMP(c) + 317 PPi(c) + 951 ADP(c) + 951 Pi(c)  (cyto)

335. r1346
   ApoE(c) + 158 ATP(c) + 158 H2O(c) → 158 ADP(c) + 158 Pi(c) + 2 Isoleucine(c) + 41 Leucine(c) + 8 Methionine(c) + 39 Alanine(c) + 34 Arginine(c) + 32 Glutamine(c) + 40 Glutamate(c) + 2 Histidine(c) + 8 Tryptophan(c) + 24 Valine(c) + 2 Cysteine(c) + 18 Glycine(c) + 4 Phenylalanine(c) + 8 Proline(c) + 14 Serine(c) + 12 Threonine(c) + 4 Tyrosine(c) + Asparagine(c) + 11 Aspartate(c) + 13 Lysine(c)  (cyto)

336. r1113
   23 Alanine(c) + 17 Arginine(c) + 19 Glutamine(c) + 30 Glutamate(c) + 11 Glycine(c) + 6 Histidine(c) + 41 Leucine(c) + 4 Methionine(c) + 8 Phenylalanine(c) + 10 Proline(c) + 16 Serine(c) + 12 Threonine(c) + 5 Tryptophan(c) + 7 Tyrosine(c) + 15 Valine(c) + 1068 ATP(c) + 1068 H2O(c) + 5 Asparagine(c) + 16 Aspartate(c) + 22 Lysine(c) → ApoA1(c) + 267 AMP(c) + 267 PPi(c) + 801 ADP(c) + 801 Pi(c)  (cyto)

337. r1339
   133 ATP(c) + ApoA1(c) + 133 H2O(c) → 133 ADP(c) + 133 Pi(c) + 41 Leucine(c) + 4 Methionine(c) + 23 Alanine(c) + 17 Arginine(c) + 19 Glutamine(c) + 30 Glutamate(c) + 6 Histidine(c) + 5 Tryptophan(c) + 15 Valine(c) + 11 Glycine(c) + 8 Phenylalanine(c) + 10 Proline(c) + 16 Serine(c) + 12 Threonine(c) + 7 Tyrosine(c) + 5 Asparagine(c) + 16 Aspartate(c) + 22 Lysine(c)  (cyto)

338. r1402
   22 Alanine(c) + 6 Cysteine(c) + 15 Glutamate(c) + 20 Phenylalanine(c) + 18 Glycine(c) + 9 Histidine(c) + 12 Isoleucine(c) + 39 Leucine(c) + 8 Methionine(c) + 15 Proline(c) + 14 Glutamine(c) + 12 Arginine(c) + 31 Serine(c) + 25 Threonine(c) + 28 Valine(c) + 7 Tryptophan(c) + 13 Tyrosine(c) + 1400 ATP(c) + 1400 H2O(c) + 26 Aspartate(c) + 18 Lysine(c) + 12 Asparagine(c) → Glycogenin(c) + 1050 ADP(c) + 1050 Pi(c) + 350 AMP(c) + 350 PPi(c)  (cyto)

339. r1403
   Glycogenin(c) + 175 ATP(c) + 175 H2O(c) → 6 Cysteine(c) + 18 Glycine(c) + 9 Histidine(c) + 12 Arginine(c) + 22 Alanine(c) + 15 Glutamate(c) + 20 Phenylalanine(c) + 12 Isoleucine(c) + 39 Leucine(c) + 8 Methionine(c) + 15 Proline(c) + 14 Glutamine(c) + 31 Serine(c) + 25 Threonine(c) + 28 Valine(c) + 7 Tryptophan(c) + 13 Tyrosine(c) + 175 ADP(c) + 175 Pi(c) + 12 Asparagine(c) + 26 Aspartate(c) + 18 Lysine(c)  (cyto)

340. r0214
   H2O(c) + Cys-Gly(c) ⇌ Cysteine(c) + Glycine(c)  (cyto)

341. r0211
   Cysteine(c) + O2(c) ⇌ 3-Sulfinoalanine(c)  (cyto)

342. r0538
   3-Sulfinoalanine(c) ⇌ CO2(c) + Hypotaurine(c)  (cyto)

343. r0544
   4-Hydroxyphenylpyruvate(c) + O2(c) ⇌ Homogentisate(c) + CO2(c)  (cyto)

344. r0667
   5-Phosphoribosyl-4-carboxy-5-aminoimidazole(c) ⇌ AIR(c) + CO2(c)  (cyto)

345. r0678
   Acetyl-ACP(c) + Malonyl-ACP(c) ⇌ CO2(c) + ACP(c) + Acetoacetyl-ACP(c)  (cyto)

346. r0713
   Dodecanoyl-ACP(c) + Malonyl-ACP(c) ⇌ 3-Oxotetradecanoyl-ACP(c) + CO2(c) + ACP(c)  (cyto)

347. r0760
   Butyryl-ACP(c) + Malonyl-ACP(c) ⇌ CO2(c) + ACP(c) + 3-Oxohexanoyl-ACP(c)  (cyto)

348. r0764
   Malonyl-ACP(c) + Hexanoyl-ACP(c) ⇌ 3-Oxooctanoyl-ACP(c) + CO2(c) + ACP(c)  (cyto)

349. r0766
   Octanoyl-ACP(c) + Malonyl-ACP(c) ⇌ 3-Oxodecanoyl-ACP(c) + CO2(c) + ACP(c)  (cyto)

350. r0768
   Decanoyl-ACP(c) + Malonyl-ACP(c) ⇌ 3-Oxododecanoyl-ACP(c) + CO2(c) + ACP(c)  (cyto)

351. r0772
   Tetradecanoyl-ACP(c) + Malonyl-ACP(c) ⇌ 3-Oxohexadecanoyl-ACP(c) + CO2(c) + ACP(c)  (cyto)

352. r1313
   Hexadecanoyl-ACP(c) + Malonyl-ACP(c) ⇌ 3-Oxostearoyl-ACP(c) + ACP(c) + CO2(c)  (cyto)

353. r1417
   Carbonate(c) ⇌ CO2(c) + H2O(c)  (cyto)

354. r0132
   PAPS(c) + H2O(c) → Adenylyl_sulfate(c) + Pi(c)  (cyto)

355. r0134
   CMP(c) + H2O(c) → Cytidine(c) + Pi(c)  (cyto)

356. r0144
   Arginine(c) + H2O(c) ⇌ Urea(c) + Ornithine(c)  (cyto)

357. r0154
   ATP(c) + UTP(c) + Glutamine(c) + H2O(c) → ADP(c) + Pi(c) + Glutamate(c) + CTP(c)  (cyto)

358. r0155
   2 ATP(c) + Glutamine(c) + H2O(c) + HCO3-(c) → 2 ADP(c) + Pi(c) + Glutamate(c) + Carbamoyl-P(c)  (cyto)

359. r0328
   Carbamoyl-P(c) + Aspartate(c) → Pi(c) + N-Carbamoyl-L-aspartate(c)  (cyto)

360. r0467
   H2O(c) + (S)-Dihydroorotate(c) ⇌ N-Carbamoyl-L-aspartate(c)  (cyto)

361. r0159
   3-Phosphoserine(c) + H2O(c) → Serine(c) + Pi(c)  (cyto)

362. r0161
   Serine(c) → H2O(c) + Dehydroalanine(c)  (cyto)

363. r0216
   H2O(c) + 3-Ureidopropionate(c) → beta-Alanine(c) + CO2(c) + NH3(c)  (cyto)

364. r0258
   Malate(c) ⇌ Fumarate(c) + H2O(c)  (cyto)

365. r0272
   IMP(c) + H2O(c) → Inosine(c) + Pi(c)  (cyto)

366. r0274
   IMP(c) + NAD+(c) + H2O(c) → Xanthosine-5P(c) + NADH(c)  (cyto)

367. r1470
   Dihomo-gamma-linolenoyl-CoA(c) + NADH(c) + O2(c) ⇌ Arachidonyl-CoA(c) + H2O(c) + NAD+(c)  (cyto)

368. r0284
   Carnosine(c) + H2O(c) → beta-Alanine(c) + Histidine(c)  (cyto)

369. r0289
   Inositol-1P(c) + H2O(c) → Inositol(c) + Pi(c)  (cyto)

370. r1197
   CDP-diacylglycerol-VLDL-PI-pool(c) + Inositol(c) ⇌ PI-pool(c) + CMP(c)  (cyto)

371. r1372
   PI-pool(c) + H2O(c) → Inositol-1P(c) + 1,2-Diacylglycerol-VLDL-PI-pool(c)  (cyto)

372. r0200
   Inositol-1P(c) ⇌ Glucose-6P(c)  (cyto)

373. r1229
   H2O(c) + 1,2-Diacylglycerol-VLDL-PI-pool(c) → 1-Acylglycerol-VLDL-PI-pool(c) + Fatty-acid-VLDL-PI-pool(c)  (cyto)

374. r1235
   1-Acylglycerol-VLDL-PI-pool(c) + H2O(c) → Fatty-acid-VLDL-PI-pool(c) + Glycerol(c)  (cyto)

375. r0297
   GMP(c) + H2O(c) → Pi(c) + Guanosine(c)  (cyto)

376. r0302
   ATP(c) + Xanthosine-5P(c) + Glutamine(c) + H2O(c) → AMP(c) + PPi(c) + GMP(c) + Glutamate(c)  (cyto)

377. r0303
   H2O(c) + cGMP(c) → GMP(c)  (cyto)

378. r0314
   Serine(c) + Homocysteine(c) ⇌ H2O(c) + L-Cystathionine(c)  (cyto)

379. r0324
   Fumarate(c) + Acetoacetate(c) ⇌ Fumarylacetoacetate(c) + H2O(c)  (cyto)

380. r0350
   dTMP(c) + H2O(c) → Thymidine(c) + Pi(c)  (cyto)

381. r0348
   ATP(c) + Thymidine(c) → ADP(c) + dTMP(c)  (cyto)

382. r0501
   dUMP(c) + 5,10-Methylene-THF(c) ⇌ Dihydrofolate(c) + dTMP(c)  (cyto)

383. r0375
   dCMP(c) + H2O(c) → Deoxycytidine(c) + Pi(c)  (cyto)

384. r0378
   dCDP(c) + H2O(c) → dCMP(c) + Pi(c)  (cyto)

385. r0387
   Hexadecanoyl-ACP(c) + H2O(c) ⇌ ACP(c) + Palmitate(c)  (cyto)

386. r0367
   Acetyl-CoA(c) + ACP(c) ⇌ CoA(c) + Acetyl-ACP(c)  (cyto)

387. r0369
   ACP(c) + Malonyl-CoA(c) ⇌ CoA(c) + Malonyl-ACP(c)  (cyto)

388. r0442
   Arachidonyl-CoA(c) + L-Carnitine(c) ⇌ CoA(c) + Arachidonyl-Carnitine(c)  (cyto)

389. r0534
   Acetyl-CoA(c) + L-Carnitine(c) ⇌ CoA(c) + O-Acetylcarnitine(c)  (cyto)

390. r0798
   Chenodeoxycholoyl-CoA(c) + Taurine(c) ⇌ CoA(c) + Taurochenodeoxycholate(c)  (cyto)

391. r1211
   Phosphatidate-VLDL-TG-pool(c) + CoA(c) ⇌ Acyl-CoA-VLDL-TG2-pool(c) + 1-Acylglycerol-3P-VLDL-TG1-pool(c)  (cyto)

392. r1212
   Phosphatidate-VLDL-PC-pool(c) + CoA(c) ⇌ Acyl-CoA-VLDL-PC-pool(c) + 1-Acylglycerol-3P-VLDL-PC-pool(c)  (cyto)

393. r1214
   Phosphatidate-VLDL-PS-pool(c) + CoA(c) ⇌ Acyl-CoA-VLDL-PS-pool(c) + 1-Acylglycerol-3P-VLDL-PS-pool(c)  (cyto)

394. r1216
   CoA(c) + Phosphatidate-VLDL-SM-pool(c) ⇌ Acyl-CoA-VLDL-SM-pool(c) + 1-Acylglycerol-3P-VLDL-SM-pool(c)  (cyto)

395. r1412
   Sphinganine(c) + Acyl-CoA-VLDL-SM-pool(c) ⇌ Dihydroceramide-pool(c) + CoA(c)  (cyto)

396. r1223
   Triacylglycerol-VLDL-pool(c) + CoA(c) ⇌ Acyl-CoA-VLDL-TG3-pool(c) + 1,2-Diacylglycerol-VLDL-TG-pool(c)  (cyto)

397. r1225
   H2O(c) + 1,2-Diacylglycerol-VLDL-TG-pool(c) → 1-Acylglycerol-VLDL-TG1-pool(c) + Fatty-acid-VLDL-TG2-pool(c)  (cyto)

398. r1231
   1-Acylglycerol-VLDL-TG1-pool(c) + H2O(c) → Fatty-acid-VLDL-TG1-pool(c) + Glycerol(c)  (cyto)

399. r1256
   ATP(c) + CoA(c) + Oleate(c) → Oleoyl-CoA(c) + AMP(c) + PPi(c)  (cyto)

400. Steroyl Coenzyme A, Hydrogen-Donor:Oxygen Oxidoreductase Polyunsaturated Fatty Acid Biosynthesis
   Stearoyl-CoA(c) + O2(c) + 2 Ferrocytochrome_b5(c) ⇌ Oleoyl-CoA(c) + 2 Ferricytochrome_b5(c) + 2 H2O(c)  (cyto)

401. r0399
   Tetrahydrobiopterin(c) + Phenylalanine(c) + O2(c) ⇌ Dihydrobiopterin(c) + Tyrosine(c) + H2O(c)  (cyto)

402. r0454
   L-Formylkynurenine(c) + H2O(c) ⇌ Formate(c) + Kynurenine(c)  (cyto)

403. r0458
   dGMP(c) + H2O(c) → Pi(c) + Deoxyguanosine(c)  (cyto)

404. r0479
   Glucono-1,5-lactone-6P(c) + H2O(c) ⇌ 6-Phospho-D-gluconate(c)  (cyto)

405. r0486
   N-Acetylglucosamine-6P(c) + H2O(c) ⇌ Glucosamine-6P(c) + Acetate(c)  (cyto)

406. r0485
   Glucosamine-6P(c) + Acetyl-CoA(c) → CoA(c) + N-Acetylglucosamine-6P(c)  (cyto)

407. r1258
   Linoleate(c) + ATP(c) + CoA(c) → AMP(c) + PPi(c) + Linoleoyl-CoA(c)  (cyto)

408. r1189
   Linoleoyl-CoA(c) + sn-Glycerol-3P(c) → 1-Acylglycerol-3P-lin(c) + CoA(c)  (cyto)

409. r1263
   Arachidonate(c) + ATP(c) + CoA(c) → Arachidonyl-CoA(c) + AMP(c) + PPi(c)  (cyto)

410. r1190
   Arachidonyl-CoA(c) + sn-Glycerol-3P(c) → 1-Acylglycerol-3P-arach(c) + CoA(c)  (cyto)

411. r1284
   268 1-Acylglycerol-3P-palmn(c) + 1209 1-Acylglycerol-3P-ol(c) + 3283 1-Acylglycerol-3P-lin(c) + 564 1-Acylglycerol-3P-arach(c) + 4140 1-Acylglycerol-3P-palm(c) + 550 1-Acylglycerol-3P-stea(c) → 10014 1-Acylglycerol-3P-Bile-PC-pool(c)  (cyto)

412. r0491
   N-Acetylglucosamine-6P(c) → N-Acetylglucosamine-1P(c)  (cyto)

413. r0115
   UTP(c) + N-Acetylglucosamine-1P(c) → PPi(c) + UDP-N-acetylglucosamine(c)  (cyto)

414. r0487
   Fructose-1,6PP(c) + H2O(c) → Fructose-6P(c) + Pi(c)  (cyto)

415. r0190
   Glutamine(c) + Fructose-6P(c) → Glutamate(c) + Glucosamine-6P(c)  (cyto)

416. r0255
   Fructose-6P(c) + GAP(c) ⇌ D-Xylulose-5P(c) + Erythrose-4P(c)  (cyto)

417. r0344
   Ribulose-5P(c) ⇌ D-Xylulose-5P(c)  (cyto)

418. r0370
   Sedoheptulose-7P(c) + GAP(c) ⇌ Ribose-5P(c) + D-Xylulose-5P(c)  (cyto)

419. r0250
   Ribose-5P(c) ⇌ Ribulose-5P(c)  (cyto)

420. r0406
   Sedoheptulose-7P(c) + GAP(c) ⇌ Fructose-6P(c) + Erythrose-4P(c)  (cyto)

421. r0736
   ATP(c) + Fructose-6P(c) → ADP(c) + Fructose-1,6PP(c)  (cyto)

422. r0492
   dAMP(c) + H2O(c) → Deoxyadenosine(c) + Pi(c)  (cyto)

423. r0516
   5,6-Dihydrouracil(c) + H2O(c) → 3-Ureidopropionate(c)  (cyto)

424. Aldehyde oxidase Tyrosine metabolism EC:1.2.3.1, EC 1.2.1.29
   2,5-Dihydroxybenzoate(c) + H2O2(c) ⇌ Gentisate_aldehyde(c) + O2(c) + H2O(c)  (cyto)

425. r0563
   H2O(c) + 3-Hydroxy-L-kynurenine(c) ⇌ 3-Hydroxyanthranilate(c) + Alanine(c)  (cyto)

426. r0566
   Xanthosine-5P(c) + H2O(c) → Xanthosine(c) + Pi(c)  (cyto)

427. r0567
   Fructose-2,6PP(c) + H2O(c) → Fructose-6P(c) + Pi(c)  (cyto)

428. r0577
   4-Imidazolone-5-propanoate(c) ⇌ Urocanate(c) + H2O(c)  (cyto)

429. r0581
   H2O(c) + Pantetheine(c) ⇌ Pantothenate(c) + Cysteamine(c)  (cyto)

430. r0539
   Cysteamine(c) + O2(c) ⇌ Hypotaurine(c)  (cyto)

431. r0622
   Nicotinate_ribonucleotide(c) + H2O(c) → Nicotinate_D-ribonucleoside(c) + Pi(c)  (cyto)

432. r0681
   (R)-3-Hydroxybutanoyl-ACP(c) ⇌ But-2-enoyl-ACP(c) + H2O(c)  (cyto)

433. r0693
   (R)-3-Hydroxydecanoyl-ACP(c) ⇌ (2E)-Decenoyl-ACP(c) + H2O(c)  (cyto)

434. r0695
   (R)-3-Hydroxyoctanoyl-ACP(c) ⇌ (2E)-Octenoyl-ACP(c) + H2O(c)  (cyto)

435. r0697
   (R)-3-Hydroxypalmitoyl-ACP(c) ⇌ (2E)-Hexadecenoyl-ACP(c) + H2O(c)  (cyto)

436. r0702
   HMA(c) ⇌ H2O(c) + (2E)-Tetradecenoyl-ACP(c)  (cyto)

437. r0762
   D-3-Hydroxyhexanoyl-ACP(c) ⇌ H2O(c) + (2E)-Hexenoyl-ACP(c)  (cyto)

438. r0770
   D-3-Hydroxydodecanoyl-ACP(c) ⇌ (2E)-Dodecenoyl-ACP(c) + H2O(c)  (cyto)

439. r0790
   Ethanolamine-P(c) + H2O(c) → Ethanolamine(c) + Pi(c)  (cyto)

440. r0794
   Choloyl-CoA(c) + H2O(c) → Cholate(c) + CoA(c)  (cyto)

441. Spontaneous reaction
   H2O(c) + H2S2O3(c) → Sulfate(c) + H2S(c)  (cyto)

442. r0141
   ATP(c) + Sulfate(c) → PPi(c) + Adenylyl_sulfate(c)  (cyto)

443. r1217
   Phosphatidate-VLDL-TG-pool(c) + H2O(c) → 1,2-Diacylglycerol-VLDL-TG-pool(c) + Pi(c)  (cyto)

444. r1218
   Phosphatidate-VLDL-PC-pool(c) + H2O(c) → 1,2-Diacylglycerol-VLDL-PC-pool(c) + Pi(c)  (cyto)

445. r1226
   H2O(c) + 1,2-Diacylglycerol-VLDL-PC-pool(c) → 1-Acylglycerol-VLDL-PC-pool(c) + Fatty-acid-VLDL-PC-pool(c)  (cyto)

446. r1278
   PC-VLDL-pool(c) + H2O(c) ⇌ 2-Lysolecithin-pool(c) + Fatty-acid-VLDL-PC-pool(c)  (cyto)

447. r1232
   1-Acylglycerol-VLDL-PC-pool(c) + H2O(c) → Glycerol(c) + Fatty-acid-VLDL-PC-pool(c)  (cyto)

448. r1219
   Phosphatidate-VLDL-PE-pool(c) + H2O(c) → 1,2-Diacylglycerol-VLDL-PE-pool(c) + Pi(c)  (cyto)

449. r1227
   H2O(c) + 1,2-Diacylglycerol-VLDL-PE-pool(c) → 1-Acylglycerol-VLDL-PE-pool(c) + Fatty-acid-VLDL-PE-pool(c)  (cyto)

450. r1233
   1-Acylglycerol-VLDL-PE-pool(c) + H2O(c) → Glycerol(c) + Fatty-acid-VLDL-PE-pool(c)  (cyto)

451. r1220
   Phosphatidate-VLDL-PS-pool(c) + H2O(c) → 1,2-Diacylglycerol-VLDL-PS-pool(c) + Pi(c)  (cyto)

452. r1228
   H2O(c) + 1,2-Diacylglycerol-VLDL-PS-pool(c) → 1-Acylglycerol-VLDL-PS-pool(c) + Fatty-acid-VLDL-PS-pool(c)  (cyto)

453. r1234
   1-Acylglycerol-VLDL-PS-pool(c) + H2O(c) → Fatty-acid-VLDL-PS-pool(c) + Glycerol(c)  (cyto)

454. r1221
   Phosphatidate-VLDL-PI-pool(c) + H2O(c) → 1,2-Diacylglycerol-VLDL-PI-pool(c) + Pi(c)  (cyto)

455. r1222
   H2O(c) + Phosphatidate-VLDL-SM-pool(c) → Pi(c) + 1,2-Diacylglycerol-VLDL-SM-pool(c)  (cyto)

456. r1230
   H2O(c) + 1,2-Diacylglycerol-VLDL-SM-pool(c) → 1-Acylglycerol-VLDL-SM-pool(c) + Fatty-acid-VLDL-SM-pool(c)  (cyto)

457. r1413
   Dihydroceramide-pool(c) + H2O(c) ⇌ Sphinganine(c) + Fatty-acid-VLDL-SM-pool(c)  (cyto)

458. r1236
   1-Acylglycerol-VLDL-SM-pool(c) + H2O(c) → Fatty-acid-VLDL-SM-pool(c) + Glycerol(c)  (cyto)

459. r1224
   Triacylglycerol-VLDL-pool(c) + H2O(c) → Fatty-acid-VLDL-TG3-pool(c) + 1,2-Diacylglycerol-VLDL-TG-pool(c)  (cyto)

460. r1317
   H2O(c) + Stearoyl-ACP(c) ⇌ ACP(c) + Stearate(c)  (cyto)

461. r1369
   PC-VLDL-pool(c) + H2O(c) → Phosphatidate-VLDL-PC-pool(c) + Choline(c)  (cyto)

462. r0244
   ATP(c) + Choline(c) → ADP(c) + Phosphocholine(c)  (cyto)

463. r1408
   SM-pool(c) + H2O(c) ⇌ Ceramide-pool(c) + Phosphocholine(c)  (cyto)

464. r1405
   UDP-glucose(c) + Ceramide-pool(c) → UDP(c) + Glucosylceramide-pool(c)  (cyto)

465. r1406
   H2O(c) + Glucosylceramide-pool(c) → Glucose(c) + Ceramide-pool(c)  (cyto)

466. r0353
   Glucose(c) + ATP(c) → Glucose-6P(c) + ADP(c)  (cyto)

467. r1371
   H2O(c) + PE-VLDL-pool(c) → Phosphatidate-VLDL-PE-pool(c) + Ethanolamine(c)  (cyto)

468. Amylo-1,6-glucosidase, 4-alpha-glucanotransferase EC:3.2.1.33
   H2O(c) + Glycogenin-G7G1(c) → Glycogenin-G7(c) + Glucose(c)  (cyto)

469. r1415
   Ceramide-1P-pool(c) + H2O(c) → Pi(c) + Ceramide-pool(c)  (cyto)

470. r0169
   Tryptophan(c) + O2(c) ⇌ L-Formylkynurenine(c)  (cyto)

471. r0543
   Homogentisate(c) + O2(c) ⇌ 4-Maleylacetoacetate(c)  (cyto)

472. r0605
   4-Maleylacetoacetate(c) ⇌ Fumarylacetoacetate(c)  (cyto)

473. r1188
   Oleoyl-CoA(c) + sn-Glycerol-3P(c) → 1-Acylglycerol-3P-ol(c) + CoA(c)  (cyto)

474. r0213
   Cysteine(c) + AKG(c) → Mercaptopyruvate(c) + Glutamate(c)  (cyto)

475. r0277
   GTP(c) + IMP(c) + Aspartate(c) → GDP(c) + Pi(c) + Adenylosuccinate(c)  (cyto)

476. r0260
   Adenylosuccinate(c) → Fumarate(c) + AMP(c)  (cyto)

477. r0261
   Argininosuccinate(c) ⇌ Fumarate(c) + Arginine(c)  (cyto)

478. r0699
   SAICAR(c) ⇌ Fumarate(c) + AICAR(c)  (cyto)

479. r0123
   GTP(c) + OAA(c) → GDP(c) + PEP(c) + CO2(c)  (cyto)

480. r1185
   Palmitoyl-CoA(c) + sn-Glycerol-3P(c) → CoA(c) + 1-Acylglycerol-3P-palm(c)  (cyto)

481. r0291
   N-Acetylglucosamine(c) ⇌ N-Acetyl-D-mannosamine(c)  (cyto)

482. r1388
   3 UDP-glucose(c) + Glycogenin-G8(c) → Glycogenin-G11(c) + 3 UDP(c)  (cyto)

483. r1389
   Glycogenin-G11(c) → Glycogenin-G4G7(c)  (cyto)

484. Amylo-1,6-glucosidase, 4-alpha-glucanotransferase EC:2.4.1.25
   Glycogenin-G4G4(c) → Glycogenin-G7G1(c)  (cyto)

485. r0184
   ATP(c) + Acetyl-CoA(c) + HCO3-(c) → ADP(c) + Pi(c) + Malonyl-CoA(c)  (cyto)

486. r0063
   Malonyl-CoA(c) → Acetyl-CoA(c) + CO2(c)  (cyto)

487. r1186
   (2E)-Hexadecenoyl-CoA(c) + sn-Glycerol-3P(c) → 1-Acylglycerol-3P-palmn(c) + CoA(c)  (cyto)

488. r1187
   Stearoyl-CoA(c) + sn-Glycerol-3P(c) → CoA(c) + 1-Acylglycerol-3P-stea(c)  (cyto)

489. r0338
   3PG(c) + NAD+(c) → 3-Phosphonooxypyruvate(c) + NADH(c)  (cyto)

490. r0172
   L-Lactate(m) + NAD+(m) → Pyruvate(m) + NADH(m)  (mito)

491. r0315
   Citrate(c) ⇌ Isocitrate(c)  (cyto)

492. r0316
   Citrate(m) ⇌ Isocitrate(m)  (mito)

493. r0341
   2PG(c) ⇌ 3PG(c)  (cyto)

494. r0530
   ATP(m) + dUDP(m) → ADP(m) + dUTP(m)  (mito)

495. r0661
   (S)-3-Hydroxydodecanoyl-CoA(p) ⇌ (2E)-Dodecenoyl-CoA(p) + H2O(p)  (peroxy)

496. r0503
   Xanthine(p) + NAD+(p) + H2O(p) → NADH(p) + Urate(p)  (peroxy)

497. r0505
   Xanthine(p) + H2O(p) + O2(p) ⇌ H2O2(p) + Urate(p)  (peroxy)

498. r0012
   2 H2O2(p) → O2(p) + 2 H2O(p)  (peroxy)

499. r0729
   (S)-Hydroxydecanoyl-CoA(p) ⇌ (2E)-Decenoyl-CoA(p) + H2O(p)  (peroxy)

500. r1442
   O2(p) + Palmitoyl-CoA(p) → (2E)-Hexadecenoyl-CoA(p) + H2O2(p)  (peroxy)

501. r1443
   O2(p) + Lauroyl-CoA(p) → (2E)-Dodecenoyl-CoA(p) + H2O2(p)  (peroxy)

502. r1445
   O2(p) + Decanoyl-CoA(p) → (2E)-Decenoyl-CoA(p) + H2O2(p)  (peroxy)

503. r0718
   (S)-3-Hydroxytetradecanoyl-CoA(m) + NAD+(m) → 3-Oxotetradecanoyl-CoA(m) + NADH(m)  (mito)

504. r0719
   (S)-3-Hydroxytetradecanoyl-CoA(p) + NAD+(p) → 3-Oxotetradecanoyl-CoA(p) + NADH(p)  (peroxy)

505. r0723
   (S)-3-Hydroxydodecanoyl-CoA(p) + NAD+(p) → 3-Oxododecanoyl-CoA(p) + NADH(p)  (peroxy)

506. r0727
   (S)-Hydroxydecanoyl-CoA(p) + NAD+(p) → 3-Oxodecanoyl-CoA(p) + NADH(p)  (peroxy)

507. r0738
   Zymosterol(r) ⇌ 5alpha-Cholesta-7,24-dien-3beta-ol(r)  (golErMi)

508. r0711
   7-Dehydrodesmosterol(r) + 2 H2O(r) + NADP+(r) ⇌ 5alpha-Cholesta-7,24-dien-3beta-ol(r) + NADPH(r) + O2(r)  (golErMi)

509. r0198
   Glucose-6P(r) + NADP+(r) ⇌ NADPH(r) + Glucono-1,5-lactone-6P(r)  (golErMi)

510. r0334
   Cholesterol(r) + NADP+(r) ⇌ NADPH(r) + Desmosterol(r)  (golErMi)

511. r0335
   Cholesterol(r) + O2(r) + NADPH(r) ⇌ 7alpha-Hydroxycholesterol(r) + H2O(r) + NADP+(r)  (golErMi)

512. r0006
   PPi(r) + H2O(r) → 2 Pi(r)  (golErMi)

513. r0478
   Glucono-1,5-lactone-6P(r) + H2O(r) ⇌ 6-Phospho-D-gluconate(r)  (golErMi)

514. r0342
   6-Phospho-D-gluconate(r) + NADP+(r) ⇌ NADPH(r) + CO2(r) + Ribulose-5P(r)  (golErMi)

515. r0576
   Squalene(r) + NADPH(r) + O2(r) ⇌ H2O(r) + Squalene_2,3-oxide(r) + NADP+(r)  (golErMi)

516. r0781
   3 O2(r) + 3 NADPH(r) + Lanosterol(r) ⇌ 4,4-Dimethyl-5alpha-cholesta-8,14,24-trien-3beta-ol(r) + Formate(r) + 4 H2O(r) + 3 NADP+(r)  (golErMi)

517. Methylsterol Monooxygenase
   14-Demethyllanosterol(r) + 3 NADPH(r) + 3 O2(r) ⇌ 4 H2O(r) + 4alpha-Methylzymosterol-4-carboxylate(r) + 3 NADP+(r)  (golErMi)

518. EC:3.1.1.13
   H2O(r) + Cholesterol-ester-palm(r) → Cholesterol(r) + Palmitate(r)  (golErMi)

519. EC:2.3.1.26
   Palmitoyl-CoA(r) + Cholesterol(r) → CoA(r) + Cholesterol-ester-palm(r)  (golErMi)

520. r0689
   ATP(r) + CoA(r) + 3alpha,7alpha-Dihydroxy-5beta-cholestanate(r) → AMP(r) + PPi(r) + 3alpha,7alpha-Dihydroxy-5beta-cholestanoyl-CoA(r)  (golErMi)

521. EC:2.3.1.86
   Malonyl-CoA(r) + 4 NADPH(r) + O2(r) + gamma-Linolenoyl-CoA(r) ⇌ CO2(r) + CoA(r) + Dihomo-gamma-linolenoyl-CoA(r) + 3 H2O(r) + 4 NADP+(r)  (golErMi)

522. EC:3.1.1.13
   Cholesterol-ester-palmn(r) + H2O(r) → Cholesterol(r) + Palmitolate(r)  (golErMi)

523. EC:2.3.1.26
   (2E)-Hexadecenoyl-CoA(r) + Cholesterol(r) → CoA(r) + Cholesterol-ester-palmn(r)  (golErMi)

524. Sterol O-Acyltransferase
   Stearoyl-CoA(r) + Cholesterol(r) → CoA(r) + Cholesterol-ester-stea(r)  (golErMi)

525. Sterol Esterase
   H2O(r) + Cholesterol-ester-stea(r) → Cholesterol(r) + Stearate(r)  (golErMi)

526. EC:2.3.1.26
   Linolenoyl-CoA(r) + Cholesterol(r) → CoA(r) + Cholesterol-ester-ala(r)  (golErMi)

527. EC:3.1.1.13
   H2O(r) + Cholesterol-ester-ala(r) → Cholesterol(r) + Linolenate(r)  (golErMi)

528. EC:2.3.1.26
   gamma-Linolenoyl-CoA(r) + Cholesterol(r) → CoA(r) + Cholesterol-ester-gla(r)  (golErMi)

529. EC:3.1.1.13
   Cholesterol-ester-gla(r) + H2O(r) → Cholesterol(r) + gamma-Linolenate(r)  (golErMi)

530. EC:2.3.1.26
   Arachidonyl-CoA(r) + Cholesterol(r) → CoA(r) + Cholesterol-ester-arach(r)  (golErMi)

531. EC:3.1.1.13
   H2O(r) + Cholesterol-ester-arach(r) → Cholesterol(r) + Arachidonate(r)  (golErMi)

532. EC:3.1.1.13
   Cholesterol-ester-ol(r) + H2O(r) → Cholesterol(r) + Oleate(r)  (golErMi)

533. EC:3.1.1.13
   Cholesterol-ester-lin(r) + H2O(r) → Cholesterol(r) + Linoleate(r)  (golErMi)

534. r1277
   PC-VLDL-pool(r) + H2O(r) ⇌ 2-Lysolecithin-pool(r) + Fatty-acid-VLDL-PC-pool(r)  (golErMi)

535. r0632
   Desmosterol(r) + NADP+(r) ⇌ 7-Dehydrodesmosterol(r) + NADPH(r)  (golErMi)

536. r0780
   14-Demethyllanosterol(r) + NADP+(r) ⇌ 4,4-Dimethyl-5alpha-cholesta-8,14,24-trien-3beta-ol(r) + NADPH(r)  (golErMi)

537. Hydroxysteroid (17-Beta) Dehydrogenase 7
   3-Keto-4-methylzymosterol(r) + NADP+(r) ⇌ NADPH(r) + 4alpha-Methylzymosterol(r)  (golErMi)

538. r1136
   4alpha-Methylzymosterol-4-carboxylate(r) + NADP+(r) ⇌ 3-Keto-4-methylzymosterol(r) + NADPH(r) + CO2(r)  (golErMi)

539. r0607
   Squalene_2,3-oxide(r) ⇌ Lanosterol(r)  (golErMi)

540. EC:3.1.1.13
   H2O(l) + Cholesterol-ester-palm(l) → Cholesterol(l) + Palmitate(l)  (lyso)

541. r1176
   H2O(l) + Cholesterol-ester-stea(l) → Cholesterol(l) + Stearate(l)  (lyso)

542. EC:3.1.1.13
   Cholesterol-ester-ol(l) + H2O(l) → Cholesterol(l) + Oleate(l)  (lyso)

543. EC:3.1.1.13
   Cholesterol-ester-lin(l) + H2O(l) → Cholesterol(l) + Linoleate(l)  (lyso)

544. EC:3.1.1.13
   H2O(l) + Cholesterol-ester-arach(l) → Cholesterol(l) + Arachidonate(l)  (lyso)

545. r1279
   PC-VLDL-pool(l) + H2O(l) ⇌ 2-Lysolecithin-pool(l) + Fatty-acid-VLDL-PC-pool(l)  (lyso)

546. r1419
   Carbonate(c) ⇌ HCO3-(c)  (cyto)

547. Acyl-CoA Oxidase
   Ubiquinone(m) + Butyryl-CoA(m) → Crotonyl-CoA(m) + Ubiquinol(m)  (mito)

548. r0290
   ATP(c) + N-Acetylglucosamine(c) → ADP(c) + N-Acetylglucosamine-6P(c)  (cyto)

549. r0339
   ATP(c) + Glycerate(c) → ADP(c) + 3PG(c)  (cyto)

550. r0356
   Fructose(c) + ATP(c) → Fructose-6P(c) + ADP(c)  (cyto)

551. r0542
   ATP(c) + Pyridoxamine(c) → ADP(c) + Pyridoxamine-P(c)  (cyto)